One subsystem of 2_Group2_ENRICHMENT (AuReMe/MeneVal), a genome-scale metabolic model of an organism or community that the file does not name: 55 reactions and 71 genes.
The model file names no subsystems; reactions are grouped by the subsystem or pathway that their identifiers have in BiGG, VMH, KEGG or MetaCyc, so a group may be only a fragment of its pathway.

1. Phospho-2-dehydro-3-deoxyheptonate aldolase, Trp-sensitive
   H2O + phosphoenolpyruvate + D-erythrose 4-phosphate <-> phosphate + 3-deoxy-D-arabino-heptulosonate 7-phosphate  (cytosol)
   Genes: (c1220) or (c0830) or (c3122) or (c2100 and c1220) or (c2100)

2. 3-dehydroquinate synthase
   3-deoxy-D-arabino-heptulosonate 7-phosphate -> phosphate + 3-dehydroquinate  (cytosol)
   Genes: c4159

3. 3-dehydroquinate dehydratase
   3-dehydroquinate <-> H2O + 3-dehydroshikimate  (cytosol)
   Genes: c2088

4. Shikimate 5-dehydrogenase
   3-dehydroshikimate + NADPH + H+ -> shikimate + NADP+  (cytosol)
   Genes: (c2087) or (c4042)

5. Shikimate kinase I
   ATP + shikimate -> shikimate 3-phosphate + H+ + ADP  (cytosol)
   Genes: (c0495) or (c4160)

6. 3-phosphoshikimate 1-carboxyvinyltransferase
   phosphoenolpyruvate + shikimate 3-phosphate <-> phosphate + 5-enolpyruvoyl-shikimate 3-phosphate  (cytosol)
   Genes: c1046

7. Chorismate synthase
   5-enolpyruvoyl-shikimate 3-phosphate -> phosphate + chorismate  (cytosol)
   Genes: c2875

8. Anthranilate synthase
   L-glutamine + chorismate <-> anthranilate + L-glutamate + pyruvate + H+  (cytosol)
   Genes: (c1730) or (c1729) or (c2419)

9. Anthranilate synthase component II
   N-(5-phosphoribosyl)-anthranilate + diphosphate <-> 5-phospho-α-D-ribose 1-diphosphate + anthranilate  (cytosol)
   Genes: (c1729) or (c0884)

10. 7,8-dihydropteroate:L-glutamate ligase (ADP-forming)
   ATP + L-glutamate + 7,8-dihydropteroate -> H+ + 7,8-dihydrofolate monoglutamate + phosphate + ADP  (cytosol)
   Genes: c2860

11. Para-aminobenzoate synthase component I
   L-glutamine + chorismate <-> L-glutamate + 4-amino-4-deoxychorismate  (cytosol)
   Genes: (c2217) or (c4135) or (c4221)

12. 4-amino-4-deoxychorismate lyase
   4-amino-4-deoxychorismate -> 4-aminobenzoate + H+ + pyruvate  (cytosol)
   Genes: (c1366) or (c1369)

13. Dihydropteroate synthase
   (7,8-dihydropterin-6-yl)methyl diphosphate + 4-aminobenzoate -> diphosphate + 7,8-dihydropteroate  (cytosol)
   Genes: c3933

14. Aspartate aminotransferase
   L-phenylalanine + 2-oxoglutarate <-> L-glutamate + 3-phenyl-2-oxopropanoate  (cytosol)
   Genes: (c5031) or (c2831) or (c2916) or (c1863) or (c1070) or (c1043)

15. Aspartate aminotransferase
   2-oxoglutarate + L-tyrosine <-> L-glutamate + 3-(4-hydroxyphenyl)pyruvate  (cytosol)
   Genes: (c5031) or (c1070) or (c2831) or (c2916) or (c1863)

16. Prephenate hydro-lyase (decarboxylating)
   prephenate + H+ <-> CO2 + 3-phenyl-2-oxopropanoate + H2O  (cytosol)
   Genes: (c3121) or (c3120)

17. Chorismate pyruvatemutase
   chorismate <-> prephenate  (cytosol)
   Genes: (c3121) or (c3120)

18. Prephenate:NAD+ oxidoreductase(decarboxylating)
   NAD+ + prephenate -> CO2 + NADH + 3-(4-hydroxyphenyl)pyruvate  (cytosol)
   Genes: c3121

19. Menaquinone-specific isochorismate synthase
   chorismate <-> isochorismate  (cytosol)
   Genes: (c2809) or (c0680)

20. 2-succinyl-5-enolpyruvyl-6-hydroxy-3-cyclohexene-1-carboxylate
   H+ + isochorismate + 2-oxoglutarate -> 2-succinyl-5-enolpyruvoyl-6-hydroxy-3-cyclohexene-1-carboxylate + CO2  (cytosol)
   Genes: c2808

21. 2-succinyl-6-hydroxy-2,4-cyclohexadiene-1-carboxylate synthase
   2-succinyl-5-enolpyruvoyl-6-hydroxy-3-cyclohexene-1-carboxylate -> pyruvate + (1R,6R)-6-hydroxy-2-succinylcyclohexa-2,4-diene-1-carboxylate  (cytosol)
   Genes: c2808

22. O-succinylbenzoate-CoA synthase
   (1R,6R)-6-hydroxy-2-succinylcyclohexa-2,4-diene-1-carboxylate -> H2O + 2-succinylbenzoate  (cytosol)
   Genes: c2804

23. O-succinylbenzoate-CoA synthase
   2-succinylbenzoate + CoA + ATP -> AMP + 4-(2'-carboxyphenyl)-4-oxobutyryl-CoA + diphosphate  (cytosol)
   Genes: (c2803) or (c2804)

24. Naphthoate synthase
   H+ + 4-(2'-carboxyphenyl)-4-oxobutyryl-CoA -> H2O + 1,4-dihydroxy-2-naphthoyl-CoA  (cytosol)
   Genes: c2805

25. Isochorismatase
   H2O + isochorismate -> pyruvate + (2S,3S)-2,3-dihydroxy-2,3-dihydrobenzoate  (cytosol)
   Genes: (c0682) or (c1148) or (c1034) or (c2281)

26. 2,3-dihydro-2,3-dihydroxybenzoate dehydrogenase
   (2S,3S)-2,3-dihydroxy-2,3-dihydrobenzoate + NAD+ -> 2,3-dihydroxybenzoate + NADH + H+  (cytosol)
   Genes: c0683

27. Enterobactin synthetase component E
   ATP + 2,3-dihydroxybenzoate + H+ -> diphosphate + (2,3-dihydroxybenzoyl)adenylate  (cytosol)
   Genes: (c0681) or (c0673) or (c0668) or (c0682) or (c2433)

28. Enterobactin synthetase component E
   a holo-[EntB aryl-carrier protein] + (2,3-dihydroxybenzoyl)adenylate -> AMP + H+ + a 2,3-dihydroxybenzoyl-[EntB aryl-carrier protein]  (cytosol)
   Genes: (c0682) or (c0668) or (c0673) or (c0681) or (c2433)

29. Enterobactin synthetase component E
   a 2,3-dihydroxybenzoyl-[EntB aryl-carrier protein] + a seryl-[EntF L-seryl-carrier protein] -> an N-(2,3-dihydroxybenzoyl)-seryl-[EntF L-seryl-carrier protein] + a holo-[EntB aryl-carrier protein] + H+  (cytosol)
   Genes: (c0673) or (c0668) or (c0681) or (c0682) or (c2433)

30. Enterobactin synthetase component E
   3 an N-(2,3-dihydroxybenzoyl)-seryl-[EntF L-seryl-carrier protein] -> 3 a holo-[EntF L-seryl-carrier protein] + enterobactin  (cytosol)
   Genes: (c0681) or (c0673) or (c0682) or (c0668) or (c2433)

31. Enterobactin synthetase component E
   a holo-[EntF L-seryl-carrier protein] + (L-seryl)adenylate -> AMP + a seryl-[EntF L-seryl-carrier protein] + H+  (cytosol)
   Genes: (c0682) or (c0673) or (c0681) or (c0668) or (c2433)

32. 4'-phosphopantetheinyl transferase entD
   an apo-[EntB aryl-carrier protein] + CoA -> a holo-[EntB aryl-carrier protein] + adenosine 3',5'-bisphosphate + H+  (cytosol)
   Genes: (c0668) or (c3087) or (c4268) or (c4635)

33. Enterobactin synthetase component E
   ATP + H+ + L-serine -> diphosphate + (L-seryl)adenylate  (cytosol)
   Genes: (c0681) or (c0673) or (c0668) or (c0682) or (c2433)

34. GTP cyclohydrolase I
   H2O + GTP -> 7,8-dihydroneopterin 3'-triphosphate + formate + H+  (cytosol)
   Genes: (c2688) or (c3360)

35. Dihydroneopterin aldolase
   D-erythro-7,8-dihydroneopterin -> glycolaldehyde + 6-(hydroxymethyl)-7,8-dihydropterin  (cytosol)
   Genes: (c3808) or (c2846)

36. 2-amino-4-hydroxy-6- hydroxymethyldihydropteridine pyrophosphokinase
   6-(hydroxymethyl)-7,8-dihydropterin + ATP -> H+ + (7,8-dihydropterin-6-yl)methyl diphosphate + AMP  (cytosol)
   Genes: c0175

37. Isopentenyl-diphosphate delta-isomerase
   isopentenyl diphosphate <-> prenyl diphosphate  (cytosol)
   Genes: c3467

38. Dimethylallyl-diphosphate:isopentenyl-diphosphate
   prenyl diphosphate + isopentenyl diphosphate -> diphosphate + geranyl diphosphate  (cytosol)
   Genes: c0532

39. Geranyltranstransferase
   isopentenyl diphosphate + geranyl diphosphate -> diphosphate + (2E,6E)-farnesyl diphosphate  (cytosol)
   Genes: c0532

40. Octaprenyl-diphosphate synthase
   (2E,6E)-farnesyl diphosphate + 5 isopentenyl diphosphate -> all-trans-octaprenyl diphosphate + 5 diphosphate  (cytosol)
   Genes: c3945

41. 4-hydroxybenzoate octaprenyltransferase
   all-trans-octaprenyl diphosphate + 4-Hydroxybenzoate -> diphosphate + 4-hydroxy-3-octaprenylbenzoate  (cytosol)
   Genes: c5010

42. 3-octaprenyl-4-hydroxybenzoate carboxy-lyase
   4-hydroxy-3-octaprenylbenzoate + H+ -> 2-octaprenylphenol + CO2  (cytosol)
   Genes: (c2855) or (c4790)

43. rxn03394
   dioxygen + 2-octaprenylphenol + H+ + NADPH -> H2O + 3-(all-trans-octaprenyl)benzene-1,2-diol + NADP+  (cytosol)
   Genes: (c4784) or (c3488)

44. 2-octaprenyl-6-hydroxyphenyl methylase
   3-(all-trans-octaprenyl)benzene-1,2-diol + S-adenosyl-L-methionine -> 2-methoxy-6-(all-trans-octaprenyl)phenol + H+ + S-adenosyl-L-homocysteine  (cytosol)
   Genes: c2774

45. 2-octaprenyl-6-methoxyphenol hydroxylase
   dioxygen + 2-methoxy-6-(all-trans-octaprenyl)phenol + H+ + NADPH -> H2O + 2-methoxy-6-all trans-octaprenyl-1,4-benzoquinol + NADP+  (cytosol)
   Genes: c3489

46. 1,4-dihydroxy-2-naphthoate octaprenyltransferase
   1,4-dihydroxy-2-naphthoate + H+ + all-trans-octaprenyl diphosphate -> diphosphate + CO2 + demethylmenaquinol-8  (cytosol)
   Genes: c4883

47. Ubiquinone/menaquinone biosynthesis methyltransferase ubiE
   demethylmenaquinol-8 + S-adenosyl-L-methionine -> H+ + menaquinol-8 + S-adenosyl-L-homocysteine  (cytosol)
   Genes: (c4782) or (c4881)

48. 2-octaprenyl-3-methyl-6-methoxy-1,4-benzoquinol hydroxylase
   6-methoxy-3-methyl-2-all-trans-octaprenyl-1,4-benzoquinol + dioxygen + a reduced unknown two electron carrier -> H2O + 3-demethylubiquinol-8 + an oxidized unknown electron carrier  (cytosol)
   Genes: c0748

49. 3-demethylubiquinone-9 3-methyltransferase
   3-demethylubiquinol-8 + S-adenosyl-L-methionine -> ubiquinol-8 + H+ + S-adenosyl-L-homocysteine  (cytosol)
   Genes: c2774

50. N-(5-Phospho-beta-D-ribosyl)anthranilate ketol-isomerase
   N-(5-phosphoribosyl)-anthranilate -> 1-(2-carboxyphenylamino)-1-deoxy-D-ribulose 5-phosphate  (cytosol)
   Genes: predicted_SF1265_vs_AE014075.1;predicted_UTI89_C1531_vs_AE014075.1;predicted_EC042_1388_vs_AE014075.1;predicted_EcHS_A1371_vs_AE014075.1;predicted_ECIAI1_1282_vs_AE014075.1

51. 1-(2-Carboxyphenylamino)-1-deoxy-D-ribulose-5-phosphate
   H+ + 1-(2-carboxyphenylamino)-1-deoxy-D-ribulose 5-phosphate -> (1S,2R)-1-C-(indol-3-yl)glycerol 3-phosphate + H2O + CO2  (cytosol)
   Genes: predicted_SF1265_vs_AE014075.1;predicted_UTI89_C1531_vs_AE014075.1;predicted_EC042_1388_vs_AE014075.1;predicted_EcHS_A1371_vs_AE014075.1;predicted_ECIAI1_1282_vs_AE014075.1

52. Tryptophan synthase
   (1S,2R)-1-C-(indol-3-yl)glycerol 3-phosphate <-> D-glyceraldehyde 3-phosphate + indole  (cytosol)
   Genes: (c1725) or (c1726)

53. Tryptophan synthase
   indole + L-serine -> H2O + L-tryptophan  (cytosol)
   Genes: (c1726) or (c1725)

54. 4'-phosphopantetheinyl transferase entD
   CoA + an apo-[EntF L-seryl-carrier protein] -> adenosine 3',5'-bisphosphate + a holo-[EntF L-seryl-carrier protein] + H+  (cytosol)
   Genes: (c4268) or (c3087) or (c0668) or (c4635)

55. Holo-[acyl-carrier protein] synthase
   CoA + an apo [peptidyl-carrier protein] -> a holo [peptidyl-carrier protein] + adenosine 3',5'-bisphosphate + H+  (cytosol)
   Genes: (c4268) or (c3087)

Genes: c3489, c2774, c4784, c3488, c1046, c2808, c2088, c4159, c2855, c4790, c5010, c1366, c1369, c4782, c4881, c1730, c1729, c2419, c2875, c3121, c3120, c1220, c0830, c3122, c2100, c0681, c0673, c0668, c0682, c2433, c0683, c2860, c4883, c3087, c4268, c4635, c0532, c2688, c3360, c3808, c2846, c0175, c3933, predicted_SF1265_vs_AE014075.1;predicted_UTI89_C1531_vs_AE014075.1;predicted_EC042_1388_vs_AE014075.1;predicted_EcHS_A1371_vs_AE014075.1;predicted_ECIAI1_1282_vs_AE014075.1, c3467, c1148, c1034, c2281, c2809, c0680, c2805, c2803, c2804, c0748, c2217, c4135, c4221, c0884, c5031, c2831, c2916, c1863, c1070, c1043, c3945, c1725, c1726, c2087, c4042, c0495, c4160

Subsystem: superpathway of chorismate metabolism